One subsystem of KBase model GCF_000341345.1, a genome-scale metabolic model of Corynebacterium halotolerans YIM 70093 = DSM 44683: 7 reactions and 8 genes.
The model file names no subsystems; reactions are grouped by the subsystem or pathway that their identifiers have in BiGG, VMH, KEGG or MetaCyc, so a group may be only a fragment of its pathway.

1. 2-Methyl-3-oxopropanoate:NAD+ oxidoreductase (CoA-propanoylating), EC 1.2.1.27
   NAD + CoA + 3-Oxo-2-methylpropanoate <-> NADH + CO2 + Propionyl-CoA  (cytosol)
   Genes: A605_RS01205
   KEGG R00922

2. propanoyl-CoA:oxaloacetate C-propanoyltransferase (thioester-hydrolysing, 1-carboxyethyl-forming), EC 2.3.3.5, 4.1.3.31
   H2O + Oxaloacetate + Propionyl-CoA -> CoA + H+ + 2-Methylcitrate  (cytosol)
   Genes: A605_RS03305
   KEGG R00931

3. 2-Hydroxybutane-1,2,3-tricarboxylate hydro-lyase, EC 4.2.1.79
   2-Methylcitrate <-> H2O + cis-2-Methylaconitate  (cytosol)
   Genes: A605_RS03295 and A605_RS00070
   KEGG R04424

4. (2S,3R)-3-Hydroxybutane-1,2,3-tricarboxylate hydro-lyase, EC 4.2.1.99
   Methylisocitrate <-> H2O + cis-2-Methylaconitate  (cytosol)
   Genes: A605_RS07620
   KEGG R04425

5. propanoyl-CoA:phosphate propanoyltransferase, EC 2.3.1.-, 2.3.1.222, 2.3.1.8
   Phosphate + Propionyl-CoA <-> CoA + Propionyl phosphate  (cytosol)
   Genes: A605_RS12725
   KEGG R00921

6. ATP:propanoate phosphotransferase, EC 2.7.2.1, 2.7.2.15
   ATP + Propionate <-> ADP + Propionyl phosphate  (cytosol)
   Genes: A605_RS12720
   KEGG R01353

7. (2S,3R)-3-hydroxybutane-1,2,3-tricarboxylate pyruvate-lyase (succinate-forming), EC 4.1.3.30
   Methylisocitrate <-> Pyruvate + Succinate  (cytosol)
   Genes: A605_RS03300
   KEGG R00409

Subsystem: Propanoate metabolism